One subsystem of SRR9220802.asm1 (Gibbons-Lab/2021_microbiome_course_data), a genome-scale metabolic model of an organism or community that the file does not name: 4 reactions and 7 genes.
The model file names no subsystems; reactions are grouped by the subsystem or pathway that their identifiers have in BiGG, VMH, KEGG or MetaCyc, so a group may be only a fragment of its pathway.

1. Methylglyoxal synthase, EC 4.2.3.3
   Dihydroxyacetone phosphate => Methylglyoxal + Phosphate  (cytosol)
   Genes: k141_10_112 (can also be spontaneous)

2. Aldose reductase (methylglyoxal), EC 1.1.1.-
   H+ + Methylglyoxal + NADPH => Acetol cytosol + NADP+  (cytosol)
   Genes: k141_10_253 or k141_12_11 or k141_12_94 or k141_16_357 or k141_4_108

3. D-Lactaldehyde:NAD+ 1-oxidoreductase, EC 1.1.1.78, 1.1.1.79
   H+ + Methylglyoxal + NADH => D-Lactaldehyde + NAD+  (cytosol)
   Genes: k141_4_108

4. Lacaldehyde reductase (R-propane-1,2-diol forming), EC 1.1.1.77
   H+ + D-Lactaldehyde + NADH <=> (R)-Propane-1,2-diol + NAD+  (cytosol)
   Genes: k141_10_70 or k141_4_108

Genes: k141_10_253, k141_12_11, k141_12_94, k141_16_357, k141_4_108, k141_10_70, k141_10_112

Subsystem: Methylglyoxal Metabolism